Monoterpenoid biosynthesis in Prevotella intermedia ATCC 25611 = DSM 20706
Subsystem of 1122984.13 (emmamglass/PATHGENN), a genome-scale metabolic model of Prevotella intermedia ATCC 25611 = DSM 20706. It holds 3 reactions and 1 gene.
The model file names no subsystems; reactions are grouped by the subsystem or pathway that their identifiers have in BiGG, VMH, KEGG or MetaCyc, so a group may be only a fragment of its pathway.

1. (-)-Limonene,NADPH:oxygen oxidoreductase (6-hydroxylating), EC 1.14.13.48
   Limonene + NADPH + O2 + H+ => (-)-trans-Carveol + H2O + NADP  (cytosol)
   Genes: ag:AAC25032

2. Carveol Dehydrogenase, EC 1.1.1.243
   NADP + (-)-trans-Carveol <=> Carvol + NADPH + H+  (cytosol)
   Genes: ag:AAC25032

3. (-)-Limonene,NADPH:oxygen oxidoreductase (7-hydroxylating), EC 1.14.13.49
   NADPH + O2 + H+ + Limonene => Perillyl alcohol + H2O + NADP  (cytosol)
   Genes: ag:AAC25032